One subsystem of mouse brain-specific GEM (BaloniLab/iMiceBrain), a genome-scale metabolic model of Mus musculus: 228 reactions and 58 genes (part 2 of 2).

reaction | equation | compartment | EC | gene rule | PMID
Long-Chain-Fatty-Acid Coenzyme A Ligase | ATP + CoA + (9E)-Octadecenoic Acid => AMP + Diphosphate + 9E-Octadecenoic Acid | endoplasmic Reticulum | - | Acsl4 or Acsbg1 or Acsl3 or Acsbg2 or Slc27a2 or Acsl1 or Acsl6 or Acsl5 | -
2, 4-Dienoyl Coenzyme A Reductase (NADPH) | H+ + NADPH + 2-Trans-Cis,Cis,Cis,Cis-4,8,11,14-Eicosapentaenoyl Coenzyme A => NADP+ + Trans-3-Cis-8,11,14-Eicosatetraenoyl Coenzyme A | mitochondrion | - | Decr1 or Decr2 | -
Dodecenoyl Coenzyme A Isomerase | Trans-3-Cis-8,11,14-Eicosatetraenoyl Coenzyme A => Trans-2-Cis,Cis,Cis-8,11,14-Eicosatetraenoyl Coenzyme A | mitochondrion | - | Ech1 or Eci1 or Eci2 | -
Enoyl Coenzyme A Hydratase | H2O + Trans-2-Cis,Cis,Cis-8,11,14-Eicosatetraenoyl Coenzyme A => 3(S)-Hydroxy-Dihomo-Gama-Linolenoyl Coenzyme A | mitochondrion | - | Hadha or Echs1 | -
3-Hydroxyacyl Coenzyme A Dehydrogenase | NAD+ + 3(S)-Hydroxy-Dihomo-Gama-Linolenoyl Coenzyme A => H+ + NADH + 3-Oxo-Dihomo-Gama-Linolenoyl Coenzyme A | mitochondrion | - | Hsd17b10 or Hadha or Hadh | -
Acetyl Coenzyme A C-Acyltransferase | CoA + 3-Oxo-Dihomo-Gama-Linolenoyl Coenzyme A => Acetyl Coenzyme A + Gamma-Linolenoyl Coenzyme A | mitochondrion | - | Hadha or Hadhb or Acaa2 | -
Acetyl Coenzyme A C-Acyltransferase | Acetyl Coenzyme A + 4Z,7Z,10Z-Hexadecatrienoyl Coenzyme A <=> CoA + 3-Oxo-6Z,9Z,12Z-Octadecatrienoyl Coenzyme A | mitochondrion | - | Hadha or Hadhb or Acaa2 | -
3-Hydroxyacyl Coenzyme A Dehydrogenase | NAD+ + 3(S)-Hydroxy-6Z,9Z,12Z-Octadecatrienoyl Coenzyme A <=> H+ + NADH + 3-Oxo-6Z,9Z,12Z-Octadecatrienoyl Coenzyme A | mitochondrion | - | Hsd17b10 or Hadha or Hadh | -
Medium-Chain Acyl Coenzyme A Dehydrogenase | FAD + Gamma-Linolenoyl Coenzyme A => FADH2 + 2E,6Z,9Z,12Z-Octadecatetraenoyl Coenzyme A | mitochondrion | - | Acadvl or Acadl or Acadm or Acad9 | -
Enoyl Coenzyme A Hydratase | H2O + 2E,6Z,9Z,12Z-Octadecatetraenoyl Coenzyme A => 3(S)-Hydroxy-6Z,9Z,12Z-Octadecatrienoyl Coenzyme A | mitochondrion | - | Hadha or Echs1 | -
Long-Chain-Fatty-Acid Coenzyme A Ligase | ATP + CoA + 10Z-Heptadecenoic Acid => Diphosphate + AMP + 10Z-Heptadecenoyl Coenzyme A | cytoplasm | - | Acsl4 or Acsbg1 or Acsl3 or Acsbg2 or Slc27a2 or Acsl1 or Acsl6 or Acsl5 | -
Long-Chain-Fatty-Acid Coenzyme A Ligase | ATP + CoA + 5Z-Tetradecenoic Acid => AMP + Diphosphate + 5Z-Tetradecenoyl Coenzyme A | endoplasmic Reticulum | - | Acsl4 or Acsbg1 or Acsl3 or Acsbg2 or Slc27a2 or Acsl1 or Acsl6 or Acsl5 | -
Long-Chain-Fatty-Acid Coenzyme A Ligase | ATP + CoA + Margaric Acid => AMP + Diphosphate + Heptadecanoyl Coenzyme A | endoplasmic Reticulum | - | Acsl4 or Acsbg1 or Acsl3 or Acsbg2 or Slc27a2 or Acsl1 or Acsl6 or Acsl5 | -
Long-Chain-Fatty-Acid Coenzyme A Ligase | ATP + CoA + 11-Cis-Eicosenoate => AMP + Diphosphate + 11Z-Eicosenoyl Coenzyme A | endoplasmic Reticulum | - | Acsl4 or Acsbg1 or Acsl3 or Acsbg2 or Slc27a2 or Acsl1 or Acsl6 or Acsl5 | -
Long-Chain-Fatty-Acid Coenzyme A Ligase | 11Z-Docosenoic Acid + ATP + CoA => AMP + Diphosphate + 11Z-Docosenoyl Coenzyme A | endoplasmic Reticulum | - | Acsl4 or Acsbg1 or Acsl3 or Acsbg2 or Slc27a2 or Acsl1 or Acsl6 or Acsl5 | -
Long-Chain-Fatty-Acid Coenzyme A Ligase | ATP + CoA + 13Z,16Z-Docosadienoic Acid => Diphosphate + AMP + 13Z,16Z-Docosadienoyl Coenzyme A | cytoplasm | - | Acsl4 or Acsbg1 or Acsl3 or Acsbg2 or Slc27a2 or Acsl1 or Acsl6 or Acsl5 | -
Long-Chain-Fatty-Acid Coenzyme A Ligase | ATP + CoA + Cerotic Acid => AMP + Diphosphate + Hexacosanoyl Coenzyme A | endoplasmic Reticulum | - | Acsl4 or Acsbg1 or Acsl3 or Acsbg2 or Slc27a2 or Acsl1 or Acsl6 or Acsl5 | -
HMR 2391 | H+ + NADPH + 2E,7Z,10Z,13Z,16Z-Docosapentaenoyl Coenzyme A => NADP+ + Adrenoyl Coenzyme A | cytoplasm | - | - | -
HMR 2374 | H+ + NADPH + 3-Oxo-Dihomo-Gama-Linolenoyl Coenzyme A => NADP+ + 3(S)-Hydroxy-Dihomo-Gama-Linolenoyl Coenzyme A | cytoplasm | - | - | -
HMR 2376 | 3(S)-Hydroxy-Dihomo-Gama-Linolenoyl Coenzyme A => H2O + Trans-2-Cis,Cis,Cis-8,11,14-Eicosatetraenoyl Coenzyme A | cytoplasm | - | - | -
Medium-Chain Acyl Coenzyme A Dehydrogenase | Oxygen + 4Z,7Z,10Z-Hexadecatrienoyl Coenzyme A => Hydrogen Peroxide + 2E,4Z,7Z,10Z-Hexadecatetraenoyl Coenzyme A | mitochondrion | - | Acadvl or Acadl or Acadm or Acad9 | -
2, 4-Dienoyl Coenzyme A Reductase (NADPH) | H+ + NADPH + 2E,4Z,7Z,10Z-Hexadecatetraenoyl Coenzyme A <=> NADP+ + 3Z,7Z,10Z-Hexadecatrienoyl Coenzyme A | mitochondrion | - | Decr1 or Decr2 | -
Linoleoyl-CoA, hydrogen-donor:oxygen oxidoreductase | H+ + NADH + Oxygen + Linoleic Coenzyme A => 2 H2O + NAD+ + Gamma-Linolenoyl Coenzyme A | cytoplasm | - | Fads2 or Fads1 | -
Long-Chain-Fatty-Acid Coenzyme A Ligase | ATP + CoA + Tetradecanoic Acid => AMP + Diphosphate + Myristoyl Coenzyme A | endoplasmic Reticulum | - | Acsl4 or Acsbg1 or Acsl3 or Acsbg2 or Slc27a2 or Acsl1 or Acsl6 or Acsl5 | -
Long-Chain-Fatty-Acid Coenzyme A Ligase | ATP + CoA + Dodecanoic Acid => AMP + Diphosphate + Lauroyl Coenzyme A | endoplasmic Reticulum | - | Acsl4 or Acsbg1 or Acsl3 or Acsbg2 or Slc27a2 or Acsl1 or Acsl6 or Acsl5 | -
Long-Chain-Fatty-Acid Coenzyme A Ligase | ATP + CoA + 9Z,12Z,15Z,18Z-Tetracosatetraenoic Acid => AMP + Diphosphate + (9Z,12Z,15Z,18Z)-Tetracosatetraenoyl Coenzyme A | endoplasmic Reticulum | - | Acsl4 or Acsbg1 or Acsl3 or Acsbg2 or Slc27a2 or Acsl1 or Acsl6 or Acsl5 | -
Long-Chain-Fatty-Acid Coenzyme A Ligase | ATP + CoA + 13Z-Octadecenoic Acid => Diphosphate + AMP + 13Z-Octadecenoyl Coenzyme A | cytoplasm | - | Acsl4 or Acsbg1 or Acsl3 or Acsbg2 or Slc27a2 or Acsl1 or Acsl6 or Acsl5 | -
Long-Chain-Fatty-Acid Coenzyme A Ligase | ATP + CoA + Vaccenic Acid => AMP + Diphosphate + 11Z-Octadecenoyl Coenzyme A | endoplasmic Reticulum | - | Acsl4 or Acsbg1 or Acsl3 or Acsbg2 or Slc27a2 or Acsl1 or Acsl6 or Acsl5 | -
Long-Chain-Fatty-Acid Coenzyme A Ligase | ATP + CoA + Omega-3-Arachidonic Acid => AMP + Diphosphate + (8Z,11Z,14Z,17Z)-Eicosatetraenoyl Coenzyme A | endoplasmic Reticulum | - | Acsl4 or Acsbg1 or Acsl3 or Acsbg2 or Slc27a2 or Acsl1 or Acsl6 or Acsl5 | -
Long-Chain-Fatty-Acid Coenzyme A Ligase | ATP + CoA + 7Z-Hexadecenoic Acid => Diphosphate + AMP + 7Z-Hexadecenoyl Coenzyme A | cytoplasm | - | Acsl4 or Acsbg1 or Acsl3 or Acsbg2 or Slc27a2 or Acsl1 or Acsl6 or Acsl5 | -
Prostaglandin-Endoperoxide Synthase | H+ + 2 Oxygen + NADPH + Timnodonic Acid C20:5, N-3 => H2O + NADP+ + Prostaglandin H3 | cytoplasm | - | Ptgs2 or Ptgs1 or Tbcb | -
Long-Chain-Fatty-Acid Coenzyme A Ligase | ATP + CoA + 17Z-Hexacosenoic Acid => AMP + Diphosphate + 17Z-Hexacosenoyl Coenzyme A | endoplasmic Reticulum | - | Acsl4 or Acsbg1 or Acsl3 or Acsbg2 or Slc27a2 or Acsl1 or Acsl6 or Acsl5 | -
Long-Chain-Fatty-Acid Coenzyme A Ligase | ATP + CoA + 7Z-Tetradecenoic Acid => Diphosphate + AMP + Cis-Myrist-7-Enoyl Coenzyme A | cytoplasm | - | Acsl4 or Acsbg1 or Acsl3 or Acsbg2 or Slc27a2 or Acsl1 or Acsl6 or Acsl5 | -
Long-Chain-Fatty-Acid Coenzyme A Ligase | ATP + CoA + 13Z,16Z-Docosadienoic Acid => AMP + Diphosphate + 13Z,16Z-Docosadienoyl Coenzyme A | endoplasmic Reticulum | - | Acsl4 or Acsbg1 or Acsl3 or Acsbg2 or Slc27a2 or Acsl1 or Acsl6 or Acsl5 | -
Long-Chain-Fatty-Acid Coenzyme A Ligase | ATP + CoA + Docosanoic Acid => AMP + Diphosphate + Docosanoyl Coenzyme A | endoplasmic Reticulum | - | Acsl4 or Acsbg1 or Acsl3 or Acsbg2 or Slc27a2 or Acsl1 or Acsl6 or Acsl5 | -
Long-Chain-Fatty-Acid Coenzyme A Ligase | ATP + CoA + Cervonic Acid, C22:6 N-3 => AMP + Diphosphate + Cervonyl Coenzyme A | endoplasmic Reticulum | - | Acsl4 or Acsbg1 or Acsl3 or Acsbg2 or Slc27a2 or Acsl1 or Acsl6 or Acsl5 | -
Long-Chain-Fatty-Acid Coenzyme A Ligase | ATP + CoA + (4Z,7Z,10Z,13Z,16Z)-Docosa-4,7,10,13,16-Pentaenoic Acid => AMP + Diphosphate + (4Z,7Z,10Z,13Z,16Z)-Docosapentaenoyl Coenzyme A | endoplasmic Reticulum | - | Acsl4 or Acsbg1 or Acsl3 or Acsbg2 or Slc27a2 or Acsl1 or Acsl6 or Acsl5 | -
Long-Chain-Fatty-Acid Coenzyme A Ligase | ATP + CoA + 11Z-Docosenoic Acid => Diphosphate + AMP + 11Z-Docosenoyl Coenzyme A | cytoplasm | - | Acsl4 or Acsbg1 or Acsl3 or Acsbg2 or Slc27a2 or Acsl1 or Acsl6 or Acsl5 | -
Long-Chain-Fatty-Acid Coenzyme A Ligase | ATP + CoA + 12Z,15Z,18Z,21Z-Tetracosatetraenoic Acid => Diphosphate + AMP + 12Z,15Z,18Z,21Z-Tetracosatetraenoyl Coenzyme A | cytoplasm | - | Acsl4 or Acsbg1 or Acsl3 or Acsbg2 or Slc27a2 or Acsl1 or Acsl6 or Acsl5 | -
Long-Chain-Fatty-Acid Coenzyme A Ligase | ATP + CoA + Dihomo-Gamma-Linolenate => AMP + Diphosphate + Dihomo-Gamma-Linolenyl Coenzyme A | endoplasmic Reticulum | - | Acsl4 or Acsbg1 or Acsl3 or Acsbg2 or Slc27a2 or Acsl1 or Acsl6 or Acsl5 | -
Long-Chain-Fatty-Acid Coenzyme A Ligase | ATP + CoA + 9E-Tetradecenoic Acid (N-C14:1) => Diphosphate + AMP + 9E-Tetradecenoyl Coenzyme A | cytoplasm | - | Acsl4 or Acsbg1 or Acsl3 or Acsbg2 or Slc27a2 or Acsl1 or Acsl6 or Acsl5 | -
Long-Chain-Fatty-Acid Coenzyme A Ligase | ATP + CoA + 11Z,14Z-Eicosadienoic Acid => AMP + Diphosphate + (11Z,14Z)-Icosadienoyl Coenzyme A | endoplasmic Reticulum | - | Acsl4 or Acsbg1 or Acsl3 or Acsbg2 or Slc27a2 or Acsl1 or Acsl6 or Acsl5 | -
Long-Chain-Fatty-Acid Coenzyme A Ligase | ATP + CoA + 13Z-Eicosenoic Acid => AMP + Diphosphate + 13Z-Eicosenoyl Coenzyme A | endoplasmic Reticulum | - | Acsl4 or Acsbg1 or Acsl3 or Acsbg2 or Slc27a2 or Acsl1 or Acsl6 or Acsl5 | -
Long-Chain-Fatty-Acid Coenzyme A Ligase | ATP + CoA + Adrenic Acid => AMP + Diphosphate + Adrenoyl Coenzyme A | endoplasmic Reticulum | - | Acsl4 or Acsbg1 or Acsl3 or Acsbg2 or Slc27a2 or Acsl1 or Acsl6 or Acsl5 | -
Medium-Chain Acyl Coenzyme A Dehydrogenase | FAD + Dihomo-Gamma-Linolenyl Coenzyme A => FADH2 + Trans-2-Cis,Cis,Cis-8,11,14-Eicosatetraenoyl Coenzyme A | mitochondrion | - | Acadvl or Acadl or Acadm or Acad9 | -
Long-Chain-Fatty-Acid Coenzyme A Ligase | 9Z-Eicosenoic Acid + ATP + CoA => AMP + Diphosphate + 9Z-Eicosenoyl Coenzyme A | endoplasmic Reticulum | - | Acsl4 or Acsbg1 or Acsl3 or Acsbg2 or Slc27a2 or Acsl1 or Acsl6 or Acsl5 | -
Long-Chain-Fatty-Acid Coenzyme A Ligase | ATP + CoA + Nonadecanoic Acid => Diphosphate + AMP + Nonadecanoyl Coenzyme A | cytoplasm | - | Acsl4 or Acsbg1 or Acsl3 or Acsbg2 or Slc27a2 or Acsl1 or Acsl6 or Acsl5 | -
Long-Chain-Fatty-Acid Coenzyme A Ligase | ATP + CoA + Arachidic Acid => AMP + Diphosphate + Arachidoyl Coenzyme A | endoplasmic Reticulum | - | Acsl4 or Acsbg1 or Acsl3 or Acsbg2 or Slc27a2 or Acsl1 or Acsl6 or Acsl5 | -
Long-Chain-Fatty-Acid Coenzyme A Ligase | ATP + CoA + 8Z,11Z-Eicosadienoic Acid => AMP + Diphosphate + 8Z,11Z-Eicosadienoyl Coenzyme A | endoplasmic Reticulum | - | Acsl4 or Acsbg1 or Acsl3 or Acsbg2 or Slc27a2 or Acsl1 or Acsl6 or Acsl5 | -
Long-Chain-Fatty-Acid Coenzyme A Ligase | ATP + CoA + 7Z-Hexadecenoic Acid => AMP + Diphosphate + 7Z-Hexadecenoyl Coenzyme A | endoplasmic Reticulum | - | Acsl4 or Acsbg1 or Acsl3 or Acsbg2 or Slc27a2 or Acsl1 or Acsl6 or Acsl5 | -
Long-Chain-Fatty-Acid Coenzyme A Ligase | ATP + CoA + 7Z-Tetradecenoic Acid => AMP + Diphosphate + Cis-Myrist-7-Enoyl Coenzyme A | endoplasmic Reticulum | - | Acsl4 or Acsbg1 or Acsl3 or Acsbg2 or Slc27a2 or Acsl1 or Acsl6 or Acsl5 | -
Long-Chain-Fatty-Acid Coenzyme A Ligase | ATP + CoA + Tricosanoic Acid => AMP + Diphosphate + Tricosanoyl Coenzyme A | endoplasmic Reticulum | - | Acsl4 or Acsbg1 or Acsl3 or Acsbg2 or Slc27a2 or Acsl1 or Acsl6 or Acsl5 | -
Long-Chain-Fatty-Acid Coenzyme A Ligase | ATP + CoA + 9Z-Eicosenoic Acid => Diphosphate + AMP + 9Z-Eicosenoyl Coenzyme A | cytoplasm | - | Acsl4 or Acsbg1 or Acsl3 or Acsbg2 or Slc27a2 or Acsl1 or Acsl6 or Acsl5 | -
Long-Chain-Fatty-Acid Coenzyme A Ligase | ATP + CoA + 11Z,14Z,17Z-Eicosatrienoic Acid => Diphosphate + AMP + 11Z,14Z,17Z-Eicosatrienoyl Coenzyme A | cytoplasm | - | Acsl4 or Acsbg1 or Acsl3 or Acsbg2 or Slc27a2 or Acsl1 or Acsl6 or Acsl5 | -
Very-Long-Chain 3-Oxoacyl Coenzyme A Synthase | H+ + Malonyl Coenzyme A + 11Z,14Z,17Z-Eicosatrienoyl Coenzyme A => CoA + CO2 + 3-Oxo-Docosa-13,16,19-All-Cis-Trienoyl Coenzyme A | cytoplasm | - | Elovl5 or Elovl1 or Elovl4 or Elovl3 or Elovl7 or Elovl6 or Elovl2 | -
Very-Long-Chain 3-Oxoacyl Coenzyme A Reductase | H+ + NADPH + 3-Oxo-Docosa-13,16,19-All-Cis-Trienoyl Coenzyme A => NADP+ + 3(S)-Hydroxy-Docosa-13,16,19-All-Cis-Trienoyl Coenzyme A | cytoplasm | - | Hsd17b12 | -
Very-Long-Chain (3R)-3-Hydroxyacyl Coenzyme A Dehydratase | 3(S)-Hydroxy-Docosa-13,16,19-All-Cis-Trienoyl Coenzyme A => H2O + Trans,Cis,Cis,Cis-2,13,16,19-Docosatetraenoyl Coenzyme A | cytoplasm | - | Hacd3 or Higd2a or Hacd1 or Hacd4 or Hacd2 | -
Very-Long-Chain Enoyl Coenzyme A Reductase | H+ + NADPH + Trans,Cis,Cis,Cis-2,13,16,19-Docosatetraenoyl Coenzyme A => NADP+ + 13Z,16Z,19Z-Docosatrienoyl Coenzyme A | cytoplasm | - | Tecr or Tecrl | -
Long-Chain-Fatty-Acid Coenzyme A Ligase | ATP + CoA + 13Z,16Z,19Z-Docosatrienoic Acid => AMP + Diphosphate + 13Z,16Z,19Z-Docosatrienoyl Coenzyme A | endoplasmic Reticulum | - | Acsl4 or Acsbg1 or Acsl3 or Acsbg2 or Slc27a2 or Acsl1 or Acsl6 or Acsl5 | -
Long-Chain-Fatty-Acid Coenzyme A Ligase | ATP + CoA + 5Z,8Z,11Z-Eicosatrienoic Acid => H+ + AMP + Diphosphate + 5Z,8Z,11Z-Eicosatrienoyl Coenzyme A | endoplasmic Reticulum | - | Acsl4 or Acsbg1 or Acsl3 or Acsbg2 or Slc27a2 or Acsl1 or Acsl6 or Acsl5 | -
Long-Chain-Fatty-Acid Coenzyme A Ligase | ATP + CoA + Octadecanoate (N-C18:0) => AMP + Diphosphate + Stearoyl Coenzyme A (N-C18:0 Coenzyme A) | endoplasmic Reticulum | - | Acsl4 or Acsbg1 or Acot2 or Acsl3 or Acsbg2 or Slc27a2 or Acsl1 or Acsl6 or Acot4 or Acsl5 | -
Long-Chain-Fatty-Acid Coenzyme A Ligase | ATP + CoA + 13Z-Eicosenoic Acid => Diphosphate + AMP + 13Z-Eicosenoyl Coenzyme A | cytoplasm | - | Acsl4 or Acsbg1 or Acsl3 or Acsbg2 or Slc27a2 or Acsl1 or Acsl6 or Acsl5 | -
Fatty acyl-CoA desaturase (n-C18:2CoA -> n-C18:3CoA) | H+ + NADH + Oxygen + Alpha-Linolenoyl Coenzyme A => 2 H2O + NAD+ + Stearidonoyl Coenzyme A | cytoplasm | - | Fads2 | -
Fatty-acyl-CoA elongation (n-C20:4CoA) | 5 H+ + Oxygen + 4 NADPH + Malonyl Coenzyme A + Stearidonoyl Coenzyme A => 3 H2O + CoA + CO2 + 4 NADP+ + (8Z,11Z,14Z,17Z)-Eicosatetraenoyl Coenzyme A | cytoplasm | - | Elovl4 or Elovl6 or Elovl5 or Elovl2 | -
HMR 2484 | H+ + Oxygen + NADPH + (8Z,11Z,14Z,17Z)-Eicosatetraenoyl Coenzyme A => 2 H2O + NADP+ + Eicosa-5,8,11,14,17-All-Cis-Pentaenoyl Coenzyme A | cytoplasm | - | Fads2 or Fads1 or Fads3 | -
Fatty-acyl-CoA elongation (n-C20:5CoA) | 5 H+ + Oxygen + 4 NADPH + Malonyl Coenzyme A + Eicosa-5,8,11,14,17-All-Cis-Pentaenoyl Coenzyme A => 3 H2O + CoA + CO2 + 4 NADP+ + Docosa-7,10,13,16,19-All-Cis-Pentaenoyl Coenzyme A | cytoplasm | - | Elovl4 or Elovl6 or Elovl5 or Elovl2 | -
HMR 2495 | H+ + Oxygen + NADPH + Docosa-7,10,13,16,19-All-Cis-Pentaenoyl Coenzyme A => 2 H2O + NADP+ + Cervonyl Coenzyme A | cytoplasm | - | - | -
Fatty acyl-CoA desaturase (n-C20:4CoA -> n-C20:5CoA) | H+ + NADH + Oxygen + (8Z,11Z,14Z,17Z)-Eicosatetraenoyl Coenzyme A => 2 H2O + NAD+ + Eicosa-5,8,11,14,17-All-Cis-Pentaenoyl Coenzyme A | cytoplasm | - | Fads1 | -
Long-Chain-Fatty-Acid Coenzyme A Ligase | ATP + CoA + 8Z,11Z-Eicosadienoic Acid => Diphosphate + AMP + 8Z,11Z-Eicosadienoyl Coenzyme A | cytoplasm | - | Acsl4 or Acsbg1 or Acsl3 or Acsbg2 or Slc27a2 or Acsl1 or Acsl6 or Acsl5 | -
Long-Chain-Fatty-Acid Coenzyme A Ligase | ATP + CoA + 13Z,16Z,19Z-Docosatrienoic Acid => Diphosphate + AMP + 13Z,16Z,19Z-Docosatrienoyl Coenzyme A | cytoplasm | - | Acsl4 or Acsbg1 or Acsl3 or Acsbg2 or Slc27a2 or Acsl1 or Acsl6 or Acsl5 | -
Very-Long-Chain 3-Oxoacyl Coenzyme A Synthase | H+ + Malonyl Coenzyme A + Alpha-Linolenoyl Coenzyme A => CoA + CO2 + 3-Oxoeicosa-Cis,Cis,Cis-11,14,17-Trienoyl Coenzyme A | cytoplasm | - | Elovl5 or Elovl1 or Elovl4 or Elovl3 or Elovl7 or Elovl6 or Elovl2 | -
Very-Long-Chain 3-Oxoacyl Coenzyme A Reductase | H+ + NADPH + 3-Oxoeicosa-Cis,Cis,Cis-11,14,17-Trienoyl Coenzyme A => NADP+ + (3S)-Hydroxy-Eicosa-Cis,Cis,Cis-11,14,17-Trienoyl Coenzyme A | cytoplasm | - | Hsd17b12 | -
Very-Long-Chain (3R)-3-Hydroxyacyl Coenzyme A Dehydratase | (3S)-Hydroxy-Eicosa-Cis,Cis,Cis-11,14,17-Trienoyl Coenzyme A => H2O + Trans,Cis,Cis,Cis-2,11,14,17-Eicosatetraenoyl Coenzyme A | cytoplasm | - | Hacd3 or Higd2a or Hacd1 or Hacd4 or Hacd2 | -
Very-Long-Chain Enoyl Coenzyme A Reductase | H+ + NADPH + Trans,Cis,Cis,Cis-2,11,14,17-Eicosatetraenoyl Coenzyme A => NADP+ + 11Z,14Z,17Z-Eicosatrienoyl Coenzyme A | cytoplasm | - | Tecr or Tecrl | -
Fatty-acid--CoA ligase | ATP + CoA + Vaccenic Acid => Diphosphate + AMP + 11Z-Octadecenoyl Coenzyme A | cytoplasm | - | Acsl4 or Acsbg1 or Acsl3 or Acsbg2 or Slc27a2 or Acsl1 or Acsl6 or Acsl5 | -
Long-Chain-Fatty-Acid Coenzyme A Ligase | ATP + CoA + 9Z-Heptadecenoic Acid => AMP + Diphosphate + 9Z-Heptadecenoyl Coenzyme A | endoplasmic Reticulum | - | Acsl4 or Acsbg1 or Acsl3 or Acsbg2 or Slc27a2 or Acsl1 or Acsl6 or Acsl5 | -
Long-Chain-Fatty-Acid Coenzyme A Ligase | ATP + CoA + Tridecanoic Acid => AMP + Diphosphate + Tridecanoyl Coenzyme A | endoplasmic Reticulum | - | Acsl4 or Acsbg1 or Acsl3 or Acsbg2 or Slc27a2 or Acsl1 or Acsl6 or Acsl5 | -
Long-Chain-Fatty-Acid Coenzyme A Ligase | ATP + CoA + 9Z,12Z,15Z,18Z,21Z-Tetracosapentaenoic Acid => AMP + Diphosphate + (9Z,12Z,15Z,18Z,21Z)-Tetracosapentaenoyl Coenzyme A | endoplasmic Reticulum | - | Acsl4 or Acsbg1 or Acsl3 or Acsbg2 or Slc27a2 or Acsl1 or Acsl6 or Acsl5 | -
Stearoyl Coenzyme A 9-Desaturase | H+ + Oxygen + NADPH + Heptadecanoyl Coenzyme A => 2 H2O + NADP+ + 9Z-Heptadecenoyl Coenzyme A | cytoplasm | - | Scd1 | -
Long-Chain-Fatty-Acid Coenzyme A Ligase | ATP + CoA + Tricosanoic Acid => Diphosphate + AMP + Tricosanoyl Coenzyme A | cytoplasm | - | Acsl4 or Acsbg1 or Acsl3 or Acsbg2 or Slc27a2 or Acsl1 or Acsl6 or Acsl5 | -
Long-Chain-Fatty-Acid Coenzyme A Ligase | ATP + CoA + Lignocerate => AMP + Diphosphate + Tetracosanoyl Coenzyme A | endoplasmic Reticulum | - | Acsl4 or Acsbg1 or Acsl3 or Acsbg2 or Slc27a2 or Acsl1 or Acsl6 or Acsl5 | -
Long-Chain-Fatty-Acid Coenzyme A Ligase | ATP + CoA + 10Z,13Z,16Z-Docosatriynoic Acid => Diphosphate + AMP + 10Z,13Z,16Z-Docosatrienoyl Coenzyme A | cytoplasm | - | Acsl4 or Acsbg1 or Acsl3 or Acsbg2 or Slc27a2 or Acsl1 or Acsl6 or Acsl5 | -
Long-Chain-Fatty-Acid Coenzyme A Ligase | ATP + CoA + Stearidonic Acid C18:4, N-3 => AMP + Diphosphate + Stearidonoyl Coenzyme A | endoplasmic Reticulum | - | Acsl4 or Acsbg1 or Acsl3 or Acsbg2 or Slc27a2 or Acsl1 or Acsl6 or Acsl5 | -
Long-Chain-Fatty-Acid Coenzyme A Ligase | ATP + CoA + (9E)-Octadecenoic Acid => Diphosphate + AMP + 9E-Octadecenoic Acid | cytoplasm | - | Acsl4 or Acsbg1 or Acsl3 or Acsbg2 or Slc27a2 or Acsl1 or Acsl6 or Acsl5 | -
Long-Chain-Fatty-Acid Coenzyme A Ligase | ATP + CoA + 13Z-Octadecenoic Acid => AMP + Diphosphate + 13Z-Octadecenoyl Coenzyme A | endoplasmic Reticulum | - | Acsl4 or Acsbg1 or Acsl3 or Acsbg2 or Slc27a2 or Acsl1 or Acsl6 or Acsl5 | -
Long-Chain-Fatty-Acid Coenzyme A Ligase | ATP + CoA + 13-Docosenoate => AMP + Diphosphate + Docosenoyl Coenzyme A | endoplasmic Reticulum | - | Acsl4 or Acsbg1 or Acsl3 or Acsbg2 or Slc27a2 or Acsl1 or Acsl6 or Acsl5 | -
Long-Chain-Fatty-Acid Coenzyme A Ligase | ATP + CoA + Heneicosanoic Acid => AMP + Diphosphate + Heneicosanoyl Coenzyme A | endoplasmic Reticulum | - | Acsl4 or Acsbg1 or Acsl3 or Acsbg2 or Slc27a2 or Acsl1 or Acsl6 or Acsl5 | -
Long-Chain-Fatty-Acid Coenzyme A Ligase | ATP + CoA + Pentadecanoic Acid => AMP + Diphosphate + Pentadecanoyl Coenzyme A | endoplasmic Reticulum | - | Acsl4 or Acsbg1 or Acsl3 or Acsbg2 or Slc27a2 or Acsl1 or Acsl6 or Acsl5 | -
Long-Chain-Fatty-Acid Coenzyme A Ligase | ATP + CoA + Nervonic Acid => AMP + Diphosphate + Cis-15-Tetracosenoyl Coenzyme A | endoplasmic Reticulum | - | Acsl4 or Acsbg1 or Acsl3 or Acsbg2 or Slc27a2 or Acsl1 or Acsl6 or Acsl5 | -
Long-Chain-Fatty-Acid Coenzyme A Ligase | ATP + CoA + 11Z,14Z-Eicosadienoic Acid => Diphosphate + AMP + (11Z,14Z)-Icosadienoyl Coenzyme A | cytoplasm | - | Acsl4 or Acsbg1 or Acsl3 or Acsbg2 or Slc27a2 or Acsl1 or Acsl6 or Acsl5 | -
Very-Long-Chain 3-Oxoacyl Coenzyme A Synthase | H+ + Malonyl Coenzyme A + (11Z,14Z)-Icosadienoyl Coenzyme A => CoA + CO2 + 3-Oxodocasa-Cis,Cis-13,16-Dienoyl Coenzyme A | cytoplasm | - | Elovl5 or Elovl1 or Elovl4 or Elovl3 or Elovl7 or Elovl6 or Elovl2 | -
Very-Long-Chain 3-Oxoacyl Coenzyme A Reductase | H+ + NADPH + 3-Oxodocasa-Cis,Cis-13,16-Dienoyl Coenzyme A => NADP+ + (3S)-Hydroxy-Docasa-Cis,Cis-13,16-Dienoyl Coenzyme A | cytoplasm | - | Hsd17b12 | -
Very-Long-Chain (3R)-3-Hydroxyacyl Coenzyme A Dehydratase | (3S)-Hydroxy-Docasa-Cis,Cis-13,16-Dienoyl Coenzyme A => H2O + Trans,Cis,Cis-2,13,16-Docasatrienoyl Coenzyme A | cytoplasm | - | Hacd3 or Higd2a or Hacd1 or Hacd4 or Hacd2 | -
Very-Long-Chain Enoyl Coenzyme A Reductase | H+ + NADPH + Trans,Cis,Cis-2,13,16-Docasatrienoyl Coenzyme A => NADP+ + 13Z,16Z-Docosadienoyl Coenzyme A | cytoplasm | - | Tecr or Tecrl | -
HMR 2472 | H+ + Oxygen + NADPH + Alpha-Linolenoyl Coenzyme A => 2 H2O + NADP+ + Stearidonoyl Coenzyme A | cytoplasm | - | Fads2 or Fads1 or Fads3 | -
Fatty acyl CoA synthase  n C80CoA   lumped reaction | 9 H+ + 6 NADPH + Acetyl Coenzyme A + 3 Malonyl Coenzyme A => 3 H2O + 3 CoA + 3 CO2 + 6 NADP+ + Octanoyl Coenzyme A (N-C8:0 Coenzyme A) | cytoplasm | 2.3.1.86 | Fasn | -
Fatty acyl CoA synthase  n C100CoA | 3 H+ + 2 NADPH + Malonyl Coenzyme A + Octanoyl Coenzyme A (N-C8:0 Coenzyme A) => H2O + CoA + CO2 + 2 NADP+ + Decanoyl Coenzyme A (N-C10:0 Coenzyme A) | cytoplasm | 2.3.1.86 | Fasn or (Fasn and Elovl6 and Elovl5 and Elovl2) | -
Fatty acyl CoA synthase  n C120CoA | 3 H+ + 2 NADPH + Malonyl Coenzyme A + Decanoyl Coenzyme A (N-C10:0 Coenzyme A) => H2O + CoA + CO2 + 2 NADP+ + Lauroyl Coenzyme A | cytoplasm | 2.3.1.86 | Fasn or (Fasn and Elovl6 and Elovl5 and Elovl2) | -
Fatty acyl-CoA desaturase (n-C22:5CoA -> n-C22:6CoA) | H+ + NADH + Oxygen + Docosa-7,10,13,16,19-All-Cis-Pentaenoyl Coenzyme A => NAD+ + 2 H2O + Cervonyl Coenzyme A | peroxisome | - | - | -
B-ketoacyl synthetase (palmitate, n-C16:0) | 20 H+ + 14 NADPH + Acetyl Coenzyme A + 7 Malonyl Coenzyme A => 6 H2O + 8 CoA + 7 CO2 + 14 NADP+ + Hexadecanoate (N-C16:0) | cytoplasm | 2.3.1.41, 2.3.1.85 | Fasn or (Fasn and Elovl6 and Elovl5 and Elovl2) | -
Fatty acid synthase  n C180 | 3 H+ + 2 NADPH + Malonyl Coenzyme A + Hexadecanoate (N-C16:0) => H2O + CoA + CO2 + 2 NADP+ + Octadecanoate (N-C18:0) | cytoplasm | 2.3.1.85 | - | -
Butyrate Coenzyme A Ligase | ATP + CoA + Caproic Acid => Diphosphate + AMP + Hexanoyl Coenzyme A (N-C6:0Coenzyme A) | cytoplasm | - | Acsm3 or Acsm2 or Acsm1 or Acsm5 or Acsm4 | -
Fatty acyl-CoA desaturase (n-C22:4CoA -> n-C22:5CoA) | H+ + NADH + Oxygen + Adrenoyl Coenzyme A => NAD+ + 2 H2O + (4Z,7Z,10Z,13Z,16Z)-Docosapentaenoyl Coenzyme A | peroxisome | - | - | -

Subsystem: Fatty acid synthesis